# Cardiolipin Biosynthesis CL(i-13:0/19:0/24:0/a-25:0) (SMP0710492)

Organism: Rattus norvegicus
Category: Metabolite Pathway / Metabolic
Propagated by homology from SMP0245592

## Summary
Cardiolipin (CL) is an important component of the inner mitochondrial membrane where it constitutes about 20% of the total lipid composition. It is essential for the optimal function of numerous enzymes that are involved in mitochondrial energy metabolism (Wikipedia). Cardiolipin biosynthesis occurs mainly in the mitochondria, but there also exists an alternative synthesis route for CDP-diacylglycerol that takes place in the endoplasmic reticulum. This second route may supplement this pathway. All membrane-localized enzymes are coloured dark green in the image. First, dihydroxyacetone phosphate (or glycerone phosphate) from glycolysis is used by the cytosolic enzyme glycerol-3-phosphate dehydrogenase [NAD(+)] to synthesize sn-glycerol 3-phosphate. Second, the mitochondrial outer membrane enzyme glycerol-3-phosphate acyltransferase esterifies an acyl-group to the sn-1 position of sn-glycerol 3-phosphate to form 1-acyl-sn-glycerol 3-phosphate (lysophosphatidic acid or LPA). Third, the enzyme 1-acyl-sn-glycerol-3-phosphate acyltransferase converts LPA into phosphatidic acid (PA or 1,2-diacyl-sn-glycerol 3-phosphate) by esterifying an acyl-group to the sn-2 position of the glycerol backbone. PA is then transferred to the inner mitochondrial membrane to continue cardiolipin synthesis. Fourth, magnesium-dependent phosphatidate cytidylyltransferase catalyzes the conversion of PA into CDP-diacylglycerol. Fifth, CDP-diacylglycerol--glycerol-3-phosphate 3-phosphatidyltransferase synthesizes phosphatidylglycerophosphate (PGP). Sixth, phosphatidylglycerophosphatase and protein-tyrosine phosphatase dephosphorylates PGP to form phosphatidylglycerol (PG). Last, cardiolipin synthase catalyzes the synthesis of cardiolipin by transferring a phosphatidyl group from a second CDP-diacylglycerol to PG. It requires a divalent metal cation cofactor.

## References
PMID 15057822, PMID 22673903, PMID 15489334, PMID 15632090